SRR9222442.asm1 (Gibbons-Lab/2021_microbiome_course_data): Carbohydrate Metabolism
Organism: an organism or community that the file does not name
11 reactions and 8 genes.
The model file names no subsystems; reactions are grouped by the subsystem or pathway that their identifiers have in BiGG, VMH, KEGG or MetaCyc, so a group may be only a fragment of its pathway.

1. Acetolactate decarboxylase (ACLDC), EC 4.1.1.5
   (S)-2-Acetolactate + H+ -> R Acetoin + CO2  (cytosol)
   Genes: k141_681_86
   Rhea 21580, 21581; KEGG R02948; MetaNetX MNXR95270

2. Acetate CoA ligase AMP-forming (ACOAM)
   Acetate + ATP -> Acetyl adenylate + Diphosphate  (cytosol)
   Genes: k141_681_25

3. Acetyl adenylate CoA ligase AMP-forming (AACLAM)
   Acetyl adenylate + Coenzyme A <-> Acetyl-CoA + AMP  (cytosol)
   Genes: k141_681_25

4. Alpha-D-Glucose 1-epimerase (GLCE)
   D-Glucose <-> Beta-D-Glucose  (cytosol)

5. ATP D-glucose 6-phosphotransferase (GLCBPP)
   ATP + Beta-D-Glucose -> ADP + Beta D glucose 6 phosphate + H+  (cytosol)
   Genes: k141_794_164

6. Gluconokinase (GNK_1)
   ATP + D-Gluconate -> 6-Phospho-D-gluconate + ADP + H+  (cytosol)
   Genes: k141_789_104

7. Aldose 1-epimerase (GalMr), EC 5.1.3.3
   Alpha D-glucose <-> D-Glucose  (cytosol)
   Genes: k141_299_136
   MetaNetX MNXR137960

8. Hexokinase (D-glucose:ATP) (HEX1_1)
   ATP + D-Glucose -> ADP + D-Glucose 6-phosphate + H+  (cytosol)
   Genes: k141_794_164

9. Hexokinase (D-fructose:ATP) (HEX7_1)
   ATP + D-Fructose -> ADP + D-Fructose 6-phosphate + H+  (cytosol)
   Genes: k141_613_139

10. Myo-inositol 3-phosphatase (MI3PP_1)
   H2O + 1D-myo-Inositol 3-phosphate -> Myo-Inositol + Phosphate  (cytosol)
   Genes: k141_185_56

11. Ribokinase reversible (RBK2)
   ATP + D-Ribose -> ADP + Alpha-D-Ribose 5-phosphate + H+  (cytosol)
   Genes: k141_414_24

Genes: k141_681_25, k141_681_86, k141_794_164, k141_789_104, k141_299_136, k141_613_139, k141_185_56, k141_414_24